Cell wall biosynthesis in Methylobacterium mesophilicum SR1.6/6
Subsystem of AGORA 1.03 Methylobacterium mesophilicum SR1.6/6, a genome-scale metabolic model of Methylobacterium mesophilicum SR1.6/6. It holds 35 reactions and 27 genes.

reaction | equation | compartment | EC | gene rule | PMID
CDPEAS: R07384 | CMP + 2 H+ + Plasmenylethanolamine <-> 1-Alkenyl-2-acylglycerol + CDP-ethanolamine(1-) | cytosol | - | g.32388.CDS.5302 | -
ETHAAL: Ethanolamine ammonia-lyase | Ethanolamine -> acetaldehyde + Ammonium | cytosol | 4.3.1.7 | g.32388.CDS.1250 | -
ETHAP: Ethanolamine phosphorylase | Ethanolamine + phosphate -> (2-Aminoethyl)phosphonate + Hydrogen peroxide | cytosol | - | g.32388.CDS.5536 | -
G1PACT: glucosamine-1-phosphate N-acetyltransferase | Acetyl-CoA + D-Glucosamine 1-phosphate -> N-Acetyl-D-glucosamine 1-phosphate + CoA + H+ | cytosol | 2.3.1.157, 2.3.1.4 | 908290.3.peg.2146 | -
GLNSP1: glutamine synthetase (uaaAgld) | ATP + Ammonium + Undecaprenyl-diphospho-N-acetylmuramoyl-(N-acetylglucosamine)-L-alanyl-D-glutamyl-L-lysyl-D-alanyl-D-alanine -> ADP + H+ + phosphate + Undecaprenyl-diphospho-N-acetylmuramoyl-(N-acetylglucosamine)-L-alanyl-D-glutaminyl-L-lysyl-D-alanyl-D-alanine | cytosol | 6.3.1.2 | g.32388.CDS.2511 or g.32388.CDS.2129 | -
HDG3PACT: Hexadecanoyl(palmitoyl)-glycerol-3-phosphate O-acyltransferase | Glycerol 3-phosphate + fa6coa,Iso-C16:0 CoA Isohexadecanoyl-CoA <-> 1-hexadecanoyl-sn-glycerol 3-phosphate + CoA | cytosol | - | g.32388.CDS.634 and g.32388.CDS.37 | -
PGAMT: phosphoglucosamine mutase | D-Glucosamine 1-phosphate <-> D-Glucosamine 6-phosphate | cytosol | 5.4.2.10 | 908290.3.peg.3440 | -
SGAT: Stearoyl-glycerol-3-phosphate O-acyltransferase | Glycerol 3-phosphate + Stearoyl-CoA (n-C18:0CoA) -> 1-octadecanoyl-sn-glycerol 3-phosphate + CoA | cytosol | - | g.32388.CDS.37 and g.32388.CDS.634 | -
TDG3PACT: Tetradecanoyl-CoA(myristoyl)-glycerol-3-phosphate O-acyltransferase | Glycerol 3-phosphate + Tetradecanoyl-CoA (n-C14:0CoA) <-> 1-tetradecanoyl-sn-glycerol 3-phosphate + CoA | cytosol | - | g.32388.CDS.634 and g.32388.CDS.37 | -
TDPDRE: DTDP-4-Dehydrorhamnose 3, 5-Epimerase | dTDP-4-dehydro-6-deoxy-alpha-D-glucose(2-) -> dTDP-4-dehydro-6-deoxy-L-mannose(2-) | cytosol | 5.1.3.13 | g.32388.CDS.5141 or g.32388.CDS.5686 | -
TECA5S140: myristoyl-lipoteichoic acid synthesis (n=24), linked, N-acetylglucosamine substituted | Myristoyllipoteichoic acid (n=24), linked, unsubstituted + 24 UDP-N-acetyl-alpha-D-glucosamine(2-) <-> 24 H+ + Myristoyllipoteichoic acid (n=24), linked, N-acetyl-D-glucosamine + 24 UDP | cytosol | - | g.32388.CDS.4851 | -
TECA5S160: palmitoyl-lipoteichoic acid synthesis (n=24), linked, N-acetylglucosamine substituted | Palmitoyllipoteichoic acid (n=24), linked, unsubstituted + 24 UDP-N-acetyl-alpha-D-glucosamine(2-) <-> 24 H+ + Palmitoyllipoteichoic acid (n=24), linked, N-acetyl-D-glucosamine + 24 UDP | cytosol | - | g.32388.CDS.4851 | -
TECA5S180: stearoyl-lipoteichoic acid synthesis (n=24), linked, N-acetylglucosamine substituted | Stearoyllipoteichoic acid (n=24), linked, unsubstituted + 24 UDP-N-acetyl-alpha-D-glucosamine(2-) <-> 24 H+ + Stearoyllipoteichoic acid (n=24), linked, N-acetyl-D-glucosamine + 24 UDP | cytosol | - | g.32388.CDS.4851 | -
TECA5SAI15: anteisopentadecanoyl-lipoteichoic acid synthesis (n=24), linked, N-acetylglucosamine substituted | Anteisopentadecanoyllipoteichoic acid (n=24), linked, unsubstituted + 24 UDP-N-acetyl-alpha-D-glucosamine(2-) <-> Anteisopentadecanoyllipoteichoic acid (n=24), linked, N-acetyl-D-glucosamine + 24 H+ + 24 UDP | cytosol | - | g.32388.CDS.4851 | -
TECA5SAI17: anteisoheptadecanoyl-lipoteichoic acid synthesis (n=24), linked, N-acetylglucosamine substituted | Anteisoheptadecanoyllipoteichoic acid (n=24), linked, unsubstituted + 24 UDP-N-acetyl-alpha-D-glucosamine(2-) <-> Anteisoheptadecanoyllipoteichoic acid (n=24), linked, N-acetyl-D-glucosamine + 24 H+ + 24 UDP | cytosol | - | g.32388.CDS.4851 | -
TECA5SI14: isotetradecanoyl-lipoteichoic acid synthesis (n=24), linked, N-acetylglucosamine substituted | Isotetradecanoyllipoteichoic acid (n=24), linked, unsubstituted + 24 UDP-N-acetyl-alpha-D-glucosamine(2-) <-> 24 H+ + Isotetradecanoyllipoteichoic acid (n=24), linked, N-acetyl-D-glucosamine + 24 UDP | cytosol | - | g.32388.CDS.4851 | -
TECA5SI15: isopentadecanoyl-lipoteichoic acid synthesis (n=24), linked, N-acetylglucosamine substituted | Isopentadecanoyllipoteichoic acid (n=24), linked, unsubstituted + 24 UDP-N-acetyl-alpha-D-glucosamine(2-) <-> 24 H+ + Isopentadecanoyllipoteichoic acid (n=24), linked, N-acetyl-D-glucosamine + 24 UDP | cytosol | - | g.32388.CDS.4851 | -
TECA5SI16: isohexadecanoyl-lipoteichoic acid synthesis (n=24), linked, N-acetylglucosamine substituted | Isohexadecanoyllipoteichoic acid (n=24), linked, unsubstituted + 24 UDP-N-acetyl-alpha-D-glucosamine(2-) <-> 24 H+ + Isohexadecanoyllipoteichoic acid (n=24), linked, N-acetyl-D-glucosamine + 24 UDP | cytosol | - | g.32388.CDS.4851 | -
TECA5SI17: isoheptadecanoyl-lipoteichoic acid synthesis (n=24), linked, N-acetylglucosamine substituted | Isoheptadecanoyllipoteichoic acid (n=24), linked, unsubstituted + 24 UDP-N-acetyl-alpha-D-glucosamine(2-) <-> 24 H+ + Isoheptadecanoyllipoteichoic acid (n=24), linked, N-acetyl-D-glucosamine + 24 UDP | cytosol | - | g.32388.CDS.4851 | -
UAPGR: UDP-N-acetylenolpyruvoylglucosamine reductase | H+ + NADPH + UDP-N-acetyl-3-O-(1-carboxyvinyl)-D-glucosamine -> NADP+ + UDP-N-acetylmuramate | cytosol | 1.3.1.98 | g.32388.CDS.4097 | -
UAMAS: UDP-N-acetylmuramoyl-L-alanine synthetase | L-alanine + ATP + UDP-N-acetylmuramate -> ADP + H+ + phosphate + UDP-N-acetylmuramoyl-L-alanine | cytosol | 6.3.2.8 | g.32388.CDS.4084 | -
UAMAGS: UDP-N-acetylmuramoyl-L-alanyl-D-glutamate synthetase | ATP + D-Glutamate + UDP-N-acetylmuramoyl-L-alanine -> ADP + H+ + phosphate + UDP-N-acetylmuramoyl-L-alanyl-D-glutamate | cytosol | 6.3.2.9 | g.32388.CDS.5125 | -
UAAGDS: UDP-N-acetylmuramoyl-L-alanyl-D-glutamyl-meso-2,6-diaminopimelate synthetase | meso-2,6-Diaminoheptanedioate + ATP + UDP-N-acetylmuramoyl-L-alanyl-D-glutamate -> ADP + H+ + phosphate + UDP-N-acetylmuramoyl-L-alanyl-D-gamma-glutamyl-meso-2,6-diaminopimelate | cytosol | 6.3.2.13 | g.32388.CDS.5910 | -
UGMDDS: UDP-N-acetylmuramoyl-L-alanyl-D-glutamyl-meso-2,6-diaminopimeloyl-D-alanyl-D-alanine synthetase | D-Alanyl-D-alanine + ATP + UDP-N-acetylmuramoyl-L-alanyl-D-gamma-glutamyl-meso-2,6-diaminopimelate -> ADP + H+ + phosphate + UDP-N-acetylmuramoyl-L-alanyl-D-glutamyl-meso-2,6-diaminopimeloyl-D-alanyl-D-alanine | cytosol | 6.3.2.10 | g.32388.CDS.5744 | -
PAPPT3: phospho-N-acetylmuramoyl-pentapeptide-transferase (meso-2,6-diaminopimelate) | Undecaprenyl phosphate + UDP-N-acetylmuramoyl-L-alanyl-D-glutamyl-meso-2,6-diaminopimeloyl-D-alanyl-D-alanine -> Undecaprenyl-diphospho-N-acetylmuramoyl-L-alanyl-D-glutamyl-meso-2,6-diaminopimeloyl-D-alanyl-D-alanine + UMP | cytosol | 2.7.8.13 | g.32388.CDS.5302 | -
UAGPT3: UDP-N-acetylglucosamine-N-acetylmuramyl-(pentapeptide)pyrophosphoryl-undecaprenol N-acetylglucosamine transferase | UDP-N-acetyl-alpha-D-glucosamine(2-) + Undecaprenyl-diphospho-N-acetylmuramoyl-L-alanyl-D-glutamyl-meso-2,6-diaminopimeloyl-D-alanyl-D-alanine -> H+ + Undecaprenyl-diphospho-N-acetylmuramoyl-(N-acetylglucosamine)-L-ala-D-glu-meso-2,6-diaminopimeloyl-D-ala-D-ala + UDP | cytosol | 2.4.1.227 | g.32388.CDS.5953 or g.32388.CDS.4969 | -
GLNSP3: glutamine synthetase (uaagmda) | ATP + Ammonium + Undecaprenyl-diphospho-N-acetylmuramoyl-(N-acetylglucosamine)-L-ala-D-glu-meso-2,6-diaminopimeloyl-D-ala-D-ala -> ADP + H+ + phosphate + Undecaprenyl-diphospho-N-acetylmuramoyl-(N-acetylglucosamine)-L-alanyl-D-glutaminyl-meso-2,6-diaminopimeloyl-D-alanyl-D-alanine | cytosol | 6.3.1.2 | g.32388.CDS.2511 or g.32388.CDS.2129 | -
PEPGLY: Peptidoglycan subunit synthesis | Peptidoglycan polymer (n-1 subunits) + H+ + Undecaprenyl-diphospho-N-acetylmuramoyl-(N-acetylglucosamine)-L-ala-D-glu-meso-2,6-diaminopimeloyl-D-ala-D-ala -> Peptidoglycan polymer (n subunits) + CO2 + Undecaprenyl diphosphate | cytosol | - | g.32388.CDS.1422 or g.32388.CDS.3605 or g.32388.CDS.463 or g.32388.CDS.3482 or g.32388.CDS.759 or g.32388.CDS.5153 | -
UDCPDP: undecaprenyl-diphosphatase | H2O + Undecaprenyl diphosphate -> H+ + phosphate + Undecaprenyl phosphate | cytosol | - | g.32388.CDS.554 | -
ACGAMT: UDP-N-acetylglucosamine:undecaprenylphosphate N-acetylglucosamine -1-phosphate transferase | UDP-N-acetyl-alpha-D-glucosamine(2-) + Undecaprenyl phosphate -> UMP + Undecaprenyl diphospho N-acetyl-glucosamine | cytosol | - | g.32388.CDS.4851 | -
PAPPT2: phospho-N-acetylmuramoyl-pentapeptide-transferase (gamma-glutamate) | UDP-N-acetylmuramoyl-L-alanyl-gamma-D-glutamyl-L-lysyl-D-alanyl-D-alanine + Undecaprenyl phosphate -> Undecaprenyl-diphospho-N-acetylmuramoyl-L-alanyl-gamma-D-glutamyl-L-lysyl-D-alanyl-D-alanine + UMP | cytosol | 2.7.8.13 | g.32388.CDS.5302 | -
UAGPT2: UDP-N-acetylglucosamine-N-acetylmuramyl-(pentapeptide)pyrophosphoryl-undecaprenol N-acetylglucosamine transferase | Undecaprenyl-diphospho-N-acetylmuramoyl-L-alanyl-gamma-D-glutamyl-L-lysyl-D-alanyl-D-alanine + UDP-N-acetyl-alpha-D-glucosamine(2-) -> H+ + Undecaprenyl-diphospho-N-acetylmuramoyl-(N-acetylglucosamine)-L-alanyl-gamma-D-glutamyl-L-lysyl-D-alanyl-D-alanine + UDP | cytosol | 2.4.1.227 | g.32388.CDS.4969 or g.32388.CDS.5953 | -
GLNSP2: glutamine synthetase (uaaGgla) | ATP + Ammonium + Undecaprenyl-diphospho-N-acetylmuramoyl-(N-acetylglucosamine)-L-alanyl-gamma-D-glutamyl-L-lysyl-D-alanyl-D-alanine -> ADP + H+ + phosphate + Undecaprenyl-diphospho-N-acetylmuramoyl-(N-acetylglucosamine)-L-alanyl-D-isoglutaminyl-L-lysyl-D-alanyl-D-alanine | cytosol | 6.3.1.2, 6.3.5.- | g.32388.CDS.2129 or g.32388.CDS.2511 | -
UDCPDPS: Undecaprenyl diphosphate synthase | Farnesyl diphosphate + 8 Isopentenyl diphosphate -> 8 Diphosphate + Undecaprenyl diphosphate | cytosol | 2.5.1, 2.5.1.31, 2.5.1. | unknown gene | -
URFGTT | 2-Octaprenyl-6-methoxy-1,4-benzoquinone + S-Adenosyl-L-methionine -> 2-Octaprenyl-3-methyl-6-methoxy-1,4-benzoquinone + S-Adenosyl-L-homocysteine + H+ | cytosol | 2.1.1.163, 2.1.1.201 | g.32388.CDS.1946 | -

Genes: g.32388.CDS.4851, g.32388.CDS.5302, g.32388.CDS.1250, g.32388.CDS.5536, 908290.3.peg.2146, g.32388.CDS.2511, g.32388.CDS.2129, g.32388.CDS.634, g.32388.CDS.37, g.32388.CDS.1422, g.32388.CDS.3605, g.32388.CDS.463, g.32388.CDS.3482, g.32388.CDS.759, g.32388.CDS.5153, 908290.3.peg.3440, g.32388.CDS.5141, g.32388.CDS.5686, g.32388.CDS.5910, g.32388.CDS.4969, g.32388.CDS.5953, g.32388.CDS.5125, g.32388.CDS.4084, g.32388.CDS.4097, g.32388.CDS.554, g.32388.CDS.5744, g.32388.CDS.1946